One subsystem of Path2Models BMID000000142695, a genome-scale metabolic model of Ruminococcus champanellensis (strain DSM 18848 / JCM 17042 / 18P13): 1 reaction and 1 gene.
The model assigns no subsystems; reactions are grouped by the KEGG pathway of their KEGG reaction, so a group may be only a fragment of its pathway. Arrows are two-way because the pipeline did not curate directions.

1. acetaldehyde:NAD+ oxidoreductase (CoA-acetylating), EC 1.2.1.10
   H(+) + NADH(2-) + acetyl-CoA(4-) <-> CoA + acetaldehyde + NAD(+)  (intracellular)
   Genes: adhE

Subsystem: Dioxin degradation